One subsystem of Mus musculus (SchroederLabWSU/ecMMU1868-TPS), a genome-scale metabolic model of Mus musculus: 253 reactions and 87 genes (part 1 of 2).

reaction | equation | compartment | EC | gene rule | PMID
Myo Inositol 1 phosphate synthase | D-Glucose 6-Phosphate + 1.76308 prot_Q9JHU9 -> 1D-Myo-Inositol 1-Phosphate | cytoplasm | 5.5.1.4 | Isyna1 | -
Myo-inositol 1-phosphatase | H2O + 1D-Myo-Inositol 1-Phosphate + 17.6134 prot_O55023 -> Myo-Inositol + Orthophosphate | cytoplasm | 3.1.3.25 | Impa1 | -
Myo-Inositol:oxygen oxidoreductase | Myo-Inositol + Oxygen + 50.34 prot_Q9QXN5 -> D-Glucuronate + H2O + H+ | cytoplasm | 1.13.99.1 | Miox | -
Myo-inositol 1-phosphatase | H2O + 1D-Myo-Inositol 1-Phosphate + 18.3542 prot_Q91UZ5 -> Myo-Inositol + Orthophosphate | cytoplasm | 3.1.3.25 | Impa2 | -
Myo-inositol 1-phosphatase | H2O + 1D-Myo-Inositol 1-Phosphate + 0.472242 prot_Q8C489 -> Myo-Inositol + Orthophosphate | cytoplasm | 3.1.3.25 | Mtmr1 | -
Myo-inositol 1-phosphatase | H2O + 1D-Myo-Inositol 1-Phosphate + 0.0609626 prot_B8JJF6 -> Myo-Inositol + Orthophosphate | cytoplasm | 3.1.3.25 | Mtmr2 | -
1D-myo-inositol-3-phosphate lyase (isomerizing) | D-Glucose 6-Phosphate + 1.76308 prot_Q9JHU9 -> 1D-Myo-Inositol 3-Phosphate | cytoplasm | 5.5.1.4 | Isyna1 | -
1D-myo-Inositol 3-phosphate phosphohydrolase | H2O + 1D-Myo-Inositol 3-Phosphate + 17.6134 prot_O55023 -> Myo-Inositol + Orthophosphate | cytoplasm | 3.1.3.25 | Impa1 | -
1D-myo-Inositol 3-phosphate phosphohydrolase | H2O + 1D-Myo-Inositol 3-Phosphate + 18.3542 prot_Q91UZ5 -> Myo-Inositol + Orthophosphate | cytoplasm | 3.1.3.25 | Impa2 | -
5-diphosphoinositol-1,2,3,4,6-pentakisphosphate diphosphohydrolase, nuclear | H2O [nucleus] + 5-Diphosphoinositol Pentakisphosphate [nucleus] + 478.185 prot_Q80V72 [cytoplasm] -> H+ [nucleus] + Myo-Inositol Hexakisphosphate [nucleus] + Orthophosphate [nucleus] | several | 3.6.1.52 | Ip6k2 | -
5-diphosphoinositol-1,2,3,4,6-pentakisphosphate diphosphohydrolase, nuclear | H2O [nucleus] + 5-Diphosphoinositol Pentakisphosphate [nucleus] + 456.546 prot_Q6PD10 [cytoplasm] -> H+ [nucleus] + Myo-Inositol Hexakisphosphate [nucleus] + Orthophosphate [nucleus] | several | 3.6.1.52 | Ip6k1 | -
5-diphosphoinositol-1,2,3,4,6-pentakisphosphate diphosphohydrolase, nuclear | H2O [nucleus] + 5-Diphosphoinositol Pentakisphosphate [nucleus] + 411.278 prot_Q8BWD2 [cytoplasm] -> H+ [nucleus] + Myo-Inositol Hexakisphosphate [nucleus] + Orthophosphate [nucleus] | several | 3.6.1.52 | Ip6k3 | -
HMR 6545 | H2O + 1-Phosphatidyl-1D-Myo-Inositol 3,5-Bisphosphate + 0.630888 prot_I6L9A6 -> 1-Phosphatidyl-1D-Myo-Inositol 3-Phosphate + Orthophosphate | cytoplasm | - | Mtmr7 | -
Phosphatidylinositol 3-phosphate 4-kinase | ATP + 1-Phosphatidyl-1D-Myo-Inositol 3-Phosphate + 4.31949 prot_A0A494BBQ4 -> ADP + H+ + 1-Phosphatidyl-1D-Myo-Inositol 3,4-Bisphosphate | cytoplasm | - | Pi4k2a | -
1-Phosphatidyl-1D-Myo-Inositol-3, 4-Bisphosphate 4-Phosphohydrolase | H2O + 1-Phosphatidyl-1D-Myo-Inositol 3,4-Bisphosphate + 1.02446 prot_A0A0A6YXS5 -> 1-Phosphatidyl-1D-Myo-Inositol 3-Phosphate + Orthophosphate | cytoplasm | - | Inpp4a | -
Phosphatidylinositol 3-phosphate 4-kinase | ATP + 1-Phosphatidyl-1D-Myo-Inositol 3-Phosphate + 23.2005 prot_A0A140T8I9 -> ADP + H+ + 1-Phosphatidyl-1D-Myo-Inositol 3,4-Bisphosphate | cytoplasm | - | Pi4ka | -
1-Phosphatidyl-1D-Myo-Inositol-3, 4-Bisphosphate 4-Phosphohydrolase | H2O + 1-Phosphatidyl-1D-Myo-Inositol 3,4-Bisphosphate + 2.9473 prot_Q1A6V0 -> 1-Phosphatidyl-1D-Myo-Inositol 3-Phosphate + Orthophosphate | cytoplasm | - | Inpp4b | -
Phosphatidylinositol 3-phosphate 4-kinase | ATP + 1-Phosphatidyl-1D-Myo-Inositol 3-Phosphate + 4.05575 prot_D3YUY3 -> ADP + H+ + 1-Phosphatidyl-1D-Myo-Inositol 3,4-Bisphosphate | cytoplasm | - | Pip5k1a | -
Phosphatidylinositol-3, 4, 5-Trisphosphate 3-Phosphatase | H2O + 1-Phosphatidyl-1D-Myo-Inositol 3,4-Bisphosphate + 0.139172 prot_A0A1B0GS38 -> 1-Phosphatidyl-1D-Myo-Inositol 4-Phosphate + Orthophosphate | cytoplasm | - | Tpte | -
Phosphatidylinositol 4-phosphate 3-kinase | ATP + 1-Phosphatidyl-1D-Myo-Inositol 4-Phosphate + 5.20371 prot_P26450 + 2.35858 prot_Q3TNJ8 -> ADP + H+ + 1-Phosphatidyl-1D-Myo-Inositol 3,4-Bisphosphate | cytoplasm | - | Pik3cb and Pik3r1 | -
Phosphatidylinositol-3, 4, 5-Trisphosphate 3-Phosphatase | H2O + 1-Phosphatidyl-1D-Myo-Inositol 3,4-Bisphosphate + 0.435567 prot_Q3UUT8 -> 1-Phosphatidyl-1D-Myo-Inositol 4-Phosphate + Orthophosphate | cytoplasm | - | Pten | -
Phosphatidylinositol 4-phosphate 3-kinase | ATP + 1-Phosphatidyl-1D-Myo-Inositol 4-Phosphate + 9.30933 prot_Q8C1V0 -> ADP + H+ + 1-Phosphatidyl-1D-Myo-Inositol 3,4-Bisphosphate | cytoplasm | - | Pik3c2g | -
Phosphatidylinositol 3,4-bisphosphate 5-kinase | ATP + 1-Phosphatidyl-1D-Myo-Inositol 3,4-Bisphosphate + 4.05575 prot_D3YUY3 -> ADP + H+ + 1-Phosphatidyl-1D-Myo-Inositol 3,4,5-Trisphosphate | cytoplasm | - | Pip5k1a | -
Phosphatidylinositol-3, 4, 5-Trisphosphate 3-Phosphatase | H2O + 1-Phosphatidyl-1D-Myo-Inositol 3,4,5-Trisphosphate + 0.00570986 prot_A0A1B0GS38 -> 1-Phosphatidyl-1D-Myo-Inositol 3,5-Bisphosphate + Orthophosphate | cytoplasm | - | Tpte | -
HMR 6545 | H2O + 1-Phosphatidyl-1D-Myo-Inositol 3,5-Bisphosphate + 5.34167 prot_Q9JM14 -> 1-Phosphatidyl-1D-Myo-Inositol 3-Phosphate + Orthophosphate | cytoplasm | - | Nt5c | -
Phosphatidylinositol 3-phosphate 4-kinase | ATP + 1-Phosphatidyl-1D-Myo-Inositol 3-Phosphate + 5.53231 prot_F8WHW6 -> ADP + H+ + 1-Phosphatidyl-1D-Myo-Inositol 3,4-Bisphosphate | cytoplasm | - | Pip5k1c | -
Phosphatidylinositol 3,4-bisphosphate 5-kinase | ATP + 1-Phosphatidyl-1D-Myo-Inositol 3,4-Bisphosphate + 5.53231 prot_F8WHW6 -> ADP + H+ + 1-Phosphatidyl-1D-Myo-Inositol 3,4,5-Trisphosphate | cytoplasm | - | Pip5k1c | -
Phosphatidylinositol-3, 4, 5-Trisphosphate 3-Phosphatase | H2O + 1-Phosphatidyl-1D-Myo-Inositol 3,4,5-Trisphosphate + 0.181947 prot_Q3UUT8 -> 1-Phosphatidyl-1D-Myo-Inositol 3,5-Bisphosphate + Orthophosphate | cytoplasm | - | Pten | -
HMR 6545 | H2O + 1-Phosphatidyl-1D-Myo-Inositol 3,5-Bisphosphate + 8.33704 prot_Q3U4P6 -> 1-Phosphatidyl-1D-Myo-Inositol 3-Phosphate + Orthophosphate | cytoplasm | - | Sgpp1 | -
Phosphatidylinositol 3-phosphate 4-kinase | ATP + 1-Phosphatidyl-1D-Myo-Inositol 3-Phosphate + 4.45443 prot_P70181 -> ADP + H+ + 1-Phosphatidyl-1D-Myo-Inositol 3,4-Bisphosphate | cytoplasm | - | Pip5k1b | -
Phosphatidylinositol 3,4-bisphosphate 5-kinase | ATP + 1-Phosphatidyl-1D-Myo-Inositol 3,4-Bisphosphate + 4.45443 prot_P70181 -> ADP + H+ + 1-Phosphatidyl-1D-Myo-Inositol 3,4,5-Trisphosphate | cytoplasm | - | Pip5k1b | -
Phosphatidylinositol-3,4,5-trisphosphate 3-phosphatase | H2O + 1-Phosphatidyl-1D-Myo-Inositol 3,4,5-Trisphosphate + 0.181947 prot_Q3UUT8 -> Phosphatidylinositol 4,5-Bisphosphate + Orthophosphate | cytoplasm | - | Pten | -
Phosphatidylinositol 4,5-bisphosphate 3-kinase | ATP + Phosphatidylinositol 4,5-Bisphosphate + 3.89424 prot_P26450 + 1.76506 prot_Q3TNJ8 -> ADP + H+ + 1-Phosphatidyl-1D-Myo-Inositol 3,4,5-Trisphosphate | cytoplasm | - | Pik3cb and Pik3r1 | -
Phosphatidylinositol-3,4,5-trisphosphate 5-phosphatase | H2O + 1-Phosphatidyl-1D-Myo-Inositol 3,4,5-Trisphosphate + 0.626035 prot_A0A0A0MQG5 -> 1-Phosphatidyl-1D-Myo-Inositol 3,4-Bisphosphate + Orthophosphate | cytoplasm | - | Inpp5b | -
Phosphatidylinositol-3,4,5-trisphosphate 5-phosphatase | H2O + 1-Phosphatidyl-1D-Myo-Inositol 3,4,5-Trisphosphate + 0.0460488 prot_D3Z3P9 -> 1-Phosphatidyl-1D-Myo-Inositol 3,4-Bisphosphate + Orthophosphate | cytoplasm | - | Inpp5j | -
Phosphatidylinositol-3,4,5-trisphosphate 5-phosphatase | H2O + 1-Phosphatidyl-1D-Myo-Inositol 3,4,5-Trisphosphate + 80.8458 prot_E9Q752 -> 1-Phosphatidyl-1D-Myo-Inositol 3,4-Bisphosphate + Orthophosphate | cytoplasm | - | Inpp5d | -
Phosphatidylinositol-3,4,5-trisphosphate 5-phosphatase | H2O + 1-Phosphatidyl-1D-Myo-Inositol 3,4,5-Trisphosphate + 7.78466 prot_A0A1B0GR64 -> 1-Phosphatidyl-1D-Myo-Inositol 3,4-Bisphosphate + Orthophosphate | cytoplasm | - | Inppl1 | -
Phosphatidylinositol-3,4,5-trisphosphate 5-phosphatase | H2O + 1-Phosphatidyl-1D-Myo-Inositol 3,4,5-Trisphosphate + 579.966 prot_Q2VTA1 -> 1-Phosphatidyl-1D-Myo-Inositol 3,4-Bisphosphate + Orthophosphate | cytoplasm | - | Synj2 | -
Phosphatidylinositol-3,4,5-trisphosphate 5-phosphatase | H2O + 1-Phosphatidyl-1D-Myo-Inositol 3,4,5-Trisphosphate + 8.38541 prot_F6X9A4 -> 1-Phosphatidyl-1D-Myo-Inositol 3,4-Bisphosphate + Orthophosphate | cytoplasm | - | Inpp5e | -
Phosphatidylinositol-3,4,5-trisphosphate 5-phosphatase | H2O + 1-Phosphatidyl-1D-Myo-Inositol 3,4,5-Trisphosphate + 4.7598 prot_A0A338P6C7 -> 1-Phosphatidyl-1D-Myo-Inositol 3,4-Bisphosphate + Orthophosphate | cytoplasm | - | Synj1 | -
Phosphatidylinositol-3,4,5-trisphosphate 5-phosphatase | H2O + 1-Phosphatidyl-1D-Myo-Inositol 3,4,5-Trisphosphate + 0.0389069 prot_Q7TNC9 -> 1-Phosphatidyl-1D-Myo-Inositol 3,4-Bisphosphate + Orthophosphate | cytoplasm | - | Inpp5a | -
Phosphatidylinositol 4,5-bisphosphate 3-kinase | ATP + Phosphatidylinositol 4,5-Bisphosphate + 191212 prot_D3YY41 + 144995 prot_P26450 -> ADP + H+ + 1-Phosphatidyl-1D-Myo-Inositol 3,4,5-Trisphosphate | cytoplasm | - | Pik3ca and Pik3r1 | -
Phosphatidylinositol 4,5-bisphosphate 3-kinase | ATP + Phosphatidylinositol 4,5-Bisphosphate + 191212 prot_D3YY41 + 94572.9 prot_Q64143 -> ADP + H+ + 1-Phosphatidyl-1D-Myo-Inositol 3,4,5-Trisphosphate | cytoplasm | - | Pik3ca and Pik3r3 | -
Phosphatidylinositol 4,5-bisphosphate 3-kinase | ATP + Phosphatidylinositol 4,5-Bisphosphate + 1.76506 prot_Q3TNJ8 + 2.54002 prot_Q64143 -> ADP + H+ + 1-Phosphatidyl-1D-Myo-Inositol 3,4,5-Trisphosphate | cytoplasm | - | Pik3cb and Pik3r3 | -
Phosphatidylinositol 4,5-bisphosphate 3-kinase | ATP + Phosphatidylinositol 4,5-Bisphosphate + 41.8951 prot_B0QZL5 + 28.5144 prot_O08908 -> ADP + H+ + 1-Phosphatidyl-1D-Myo-Inositol 3,4,5-Trisphosphate | cytoplasm | - | Pik3cd and Pik3r2 | -
Phosphatidylinositol 4,5-bisphosphate 3-kinase | ATP + Phosphatidylinositol 4,5-Bisphosphate + 3.89424 prot_P26450 + 1.76506 prot_Q3TNJ8 -> ADP + H+ + 1-Phosphatidyl-1D-Myo-Inositol 3,4,5-Trisphosphate | cytoplasm | - | Pik3r1 and Pik3cb | -
Phosphatidylinositol 4,5-bisphosphate 3-kinase | ATP + Phosphatidylinositol 4,5-Bisphosphate + 41.8951 prot_B0QZL5 + 19.1137 prot_Q64143 -> ADP + H+ + 1-Phosphatidyl-1D-Myo-Inositol 3,4,5-Trisphosphate | cytoplasm | - | Pik3cd and Pik3r3 | -
Phosphatidylinositol 4,5-bisphosphate 3-kinase | ATP + Phosphatidylinositol 4,5-Bisphosphate + 191212 prot_D3YY41 + 141087 prot_O08908 -> ADP + H+ + 1-Phosphatidyl-1D-Myo-Inositol 3,4,5-Trisphosphate | cytoplasm | - | Pik3r2 and Pik3ca | -
Phosphatidylinositol 4,5-bisphosphate 3-kinase | ATP + Phosphatidylinositol 4,5-Bisphosphate + 41.8951 prot_B0QZL5 + 29.3042 prot_P26450 -> ADP + H+ + 1-Phosphatidyl-1D-Myo-Inositol 3,4,5-Trisphosphate | cytoplasm | - | Pik3cd and Pik3r1 | -
Phosphatidylinositol 4,5-bisphosphate 3-kinase | ATP + Phosphatidylinositol 4,5-Bisphosphate + 3.78928 prot_O08908 + 1.76506 prot_Q3TNJ8 -> ADP + H+ + 1-Phosphatidyl-1D-Myo-Inositol 3,4,5-Trisphosphate | cytoplasm | - | Pik3r2 and Pik3cb | -
Phosphatidylinositol 4,5-bisphosphate 3-kinase | ATP + Phosphatidylinositol 4,5-Bisphosphate + 191212 prot_D3YY41 + 144995 prot_P26450 -> ADP + H+ + 1-Phosphatidyl-1D-Myo-Inositol 3,4,5-Trisphosphate | cytoplasm | - | Pik3r1 and Pik3ca | -
Phosphatidylinositol 4,5-bisphosphate 3-kinase | ATP + Phosphatidylinositol 4,5-Bisphosphate + 0.124853 prot_B7ZNZ7 + 0.463482 prot_Q8C5Q7 -> ADP + H+ + 1-Phosphatidyl-1D-Myo-Inositol 3,4,5-Trisphosphate | cytoplasm | - | Hcst and Pik3cg | -
Phosphatidylinositol 4,5-bisphosphate 3-kinase | ATP + Phosphatidylinositol 4,5-Bisphosphate + 1.51597 prot_A1A4T4 + 0.463482 prot_Q8C5Q7 -> ADP + H+ + 1-Phosphatidyl-1D-Myo-Inositol 3,4,5-Trisphosphate | cytoplasm | - | Pik3r5 and Pik3cg | -
Phosphatidylinositol 4,5-bisphosphate 3-kinase | ATP + Phosphatidylinositol 4,5-Bisphosphate + 41.8951 prot_B0QZL5 + 29.3042 prot_P26450 -> ADP + H+ + 1-Phosphatidyl-1D-Myo-Inositol 3,4,5-Trisphosphate | cytoplasm | - | Pik3r1 and Pik3cd | -
Phosphatidylinositol-4,5-bisphosphate 4-phosphatase | H2O + Phosphatidylinositol 4,5-Bisphosphate + 0.912804 prot_standard -> 1-Phosphatidyl-1D-Myo-Inositol 5-Phosphate + Orthophosphate | cytoplasm | - | - | -
Phosphatidylinositol-3, 4, 5-Trisphosphate 3-Phosphatase | H2O + 1-Phosphatidyl-1D-Myo-Inositol 5-Phosphate + 0.139172 prot_A0A1B0GS38 -> 1-Phosphatidyl-1D-Myo-Inositol + Orthophosphate | cytoplasm | - | Tpte | -
Phosphatidylinositol 3-kinase | ATP + 1-Phosphatidyl-1D-Myo-Inositol + 52.7391 prot_P26450 + 23.9039 prot_Q3TNJ8 -> ADP + H+ + 1-Phosphatidyl-1D-Myo-Inositol 3-Phosphate | cytoplasm | - | Pik3r1 and Pik3cb | -
Phosphatidylinositol 3-phosphate 4-kinase | ATP + 1-Phosphatidyl-1D-Myo-Inositol 3-Phosphate + 1.86613 prot_Q6PB48 -> ADP + H+ + 1-Phosphatidyl-1D-Myo-Inositol 3,4-Bisphosphate | cytoplasm | - | Pi4kb | -
Phosphatidylinositol 3-phosphate 5-kinase | ATP + 1-Phosphatidyl-1D-Myo-Inositol 3-Phosphate + 4.05575 prot_D3YUY3 -> ADP + H+ + 1-Phosphatidyl-1D-Myo-Inositol 3,5-Bisphosphate | cytoplasm | - | Pip5k1a | -
HMR 6545 | H2O + 1-Phosphatidyl-1D-Myo-Inositol 3,5-Bisphosphate + 12.2252 prot_Q8BG15 -> 1-Phosphatidyl-1D-Myo-Inositol 3-Phosphate + Orthophosphate | cytoplasm | - | Ctdspl2 | -
Phosphatidylinositol 3-phosphate 5-kinase | ATP + 1-Phosphatidyl-1D-Myo-Inositol 3-Phosphate + 5.53231 prot_F8WHW6 -> ADP + H+ + 1-Phosphatidyl-1D-Myo-Inositol 3,5-Bisphosphate | cytoplasm | - | Pip5k1c | -
HMR 6545 | H2O + 1-Phosphatidyl-1D-Myo-Inositol 3,5-Bisphosphate + 1.41386 prot_Q8BY76 -> 1-Phosphatidyl-1D-Myo-Inositol 3-Phosphate + Orthophosphate | cytoplasm | - | Ptprq | -
Phosphatidylinositol 3-phosphate 5-kinase | ATP + 1-Phosphatidyl-1D-Myo-Inositol 3-Phosphate + 4.45443 prot_P70181 -> ADP + H+ + 1-Phosphatidyl-1D-Myo-Inositol 3,5-Bisphosphate | cytoplasm | - | Pip5k1b | -
HMR 6545 | H2O + 1-Phosphatidyl-1D-Myo-Inositol 3,5-Bisphosphate + 123.105 prot_A0A0J9YUX2 -> 1-Phosphatidyl-1D-Myo-Inositol 3-Phosphate + Orthophosphate | cytoplasm | - | Dusp11 | -
HMR 6545 | H2O + 1-Phosphatidyl-1D-Myo-Inositol 3,5-Bisphosphate + 0.146702 prot_C9K102 -> 1-Phosphatidyl-1D-Myo-Inositol 3-Phosphate + Orthophosphate | cytoplasm | - | Ptpdc1 | -
HMR 6545 | H2O + 1-Phosphatidyl-1D-Myo-Inositol 3,5-Bisphosphate + 0.347569 prot_Q91WB2 -> 1-Phosphatidyl-1D-Myo-Inositol 3-Phosphate + Orthophosphate | cytoplasm | - | Plpp7 | -
HMR 6545 | H2O + 1-Phosphatidyl-1D-Myo-Inositol 3,5-Bisphosphate + 9.31667 prot_Q810K3 -> 1-Phosphatidyl-1D-Myo-Inositol 3-Phosphate + Orthophosphate | cytoplasm | - | Sgpp2 | -
HMR 6545 | H2O + 1-Phosphatidyl-1D-Myo-Inositol 3,5-Bisphosphate + 0.0981405 prot_A0A0N4SV39 -> 1-Phosphatidyl-1D-Myo-Inositol 3-Phosphate + Orthophosphate | cytoplasm | - | Mtmr14 | -
HMR 6545 | H2O + 1-Phosphatidyl-1D-Myo-Inositol 3,5-Bisphosphate + 0.786586 prot_A0A1B0GR64 -> 1-Phosphatidyl-1D-Myo-Inositol 3-Phosphate + Orthophosphate | cytoplasm | - | Inppl1 | -
HMR 6545 | H2O + 1-Phosphatidyl-1D-Myo-Inositol 3,5-Bisphosphate + 0.216003 prot_Q9DAK9 -> 1-Phosphatidyl-1D-Myo-Inositol 3-Phosphate + Orthophosphate | cytoplasm | - | Phpt1 | -
HMR 6545 | H2O + 1-Phosphatidyl-1D-Myo-Inositol 3,5-Bisphosphate + 0.566861 prot_A2AIW9 -> 1-Phosphatidyl-1D-Myo-Inositol 3-Phosphate + Orthophosphate | cytoplasm | - | Pmpca | -
HMR 6545 | H2O + 1-Phosphatidyl-1D-Myo-Inositol 3,5-Bisphosphate + 0.15764 prot_A0A0J9YU13 -> 1-Phosphatidyl-1D-Myo-Inositol 3-Phosphate + Orthophosphate | cytoplasm | - | Inpp5f | -
HMR 6545 | H2O + 1-Phosphatidyl-1D-Myo-Inositol 3,5-Bisphosphate + 5.92639 prot_Q8VCE6 -> 1-Phosphatidyl-1D-Myo-Inositol 3-Phosphate + Orthophosphate | cytoplasm | - | Nt5m | -
HMR 6545 | H2O + 1-Phosphatidyl-1D-Myo-Inositol 3,5-Bisphosphate + 0.383382 prot_Q9D4F2 -> 1-Phosphatidyl-1D-Myo-Inositol 3-Phosphate + Orthophosphate | cytoplasm | - | Plpp6 | -
HMR 6545 | H2O + 1-Phosphatidyl-1D-Myo-Inositol 3,5-Bisphosphate + 16.0843 prot_A0A5F8MPK9 -> 1-Phosphatidyl-1D-Myo-Inositol 3-Phosphate + Orthophosphate | cytoplasm | - | Sacm1l | -
HMR 6545 | H2O + 1-Phosphatidyl-1D-Myo-Inositol 3,5-Bisphosphate + 0.0200065 prot_Q9D967 -> 1-Phosphatidyl-1D-Myo-Inositol 3-Phosphate + Orthophosphate | cytoplasm | - | Mdp1 | -
HMR 6545 | H2O + 1-Phosphatidyl-1D-Myo-Inositol 3,5-Bisphosphate + 0.166601 prot_Q8C489 -> 1-Phosphatidyl-1D-Myo-Inositol 3-Phosphate + Orthophosphate | cytoplasm | - | Mtmr1 | -
HMR 6545 | H2O + 1-Phosphatidyl-1D-Myo-Inositol 3,5-Bisphosphate + 0.100211 prot_B8JJF6 -> 1-Phosphatidyl-1D-Myo-Inositol 3-Phosphate + Orthophosphate | cytoplasm | - | Mtmr2 | -
HMR 6545 | H2O + 1-Phosphatidyl-1D-Myo-Inositol 3,5-Bisphosphate + 16.4197 prot_Q8VE11 -> 1-Phosphatidyl-1D-Myo-Inositol 3-Phosphate + Orthophosphate | cytoplasm | - | Mtmr6 | -
HMR 6545 | H2O + 1-Phosphatidyl-1D-Myo-Inositol 3,5-Bisphosphate + 1.76687 prot_A0A2R8VHQ0 -> 1-Phosphatidyl-1D-Myo-Inositol 3-Phosphate + Orthophosphate | cytoplasm | - | Tns2 | -
HMR 6545 | H2O + 1-Phosphatidyl-1D-Myo-Inositol 3,5-Bisphosphate + 14.6227 prot_Q3UHB1 -> 1-Phosphatidyl-1D-Myo-Inositol 3-Phosphate + Orthophosphate | cytoplasm | - | Nt5dc3 | -
HMR 6545 | H2O + 1-Phosphatidyl-1D-Myo-Inositol 3,5-Bisphosphate + 756.855 prot_Q91WF7 -> 1-Phosphatidyl-1D-Myo-Inositol 3-Phosphate + Orthophosphate | cytoplasm | - | Fig4 | -
HMR 6545 | H2O + 1-Phosphatidyl-1D-Myo-Inositol 3,5-Bisphosphate + 0.494317 prot_A0A5F8MPS1 -> 1-Phosphatidyl-1D-Myo-Inositol 3-Phosphate + Orthophosphate | cytoplasm | - | Plppr5 | -
1-Phosphatidylinositol-4-Phosphate 5-Kinase | ATP + 1-Phosphatidyl-1D-Myo-Inositol 3,5-Bisphosphate + 4.45443 prot_P70181 -> ADP + H+ + 1-Phosphatidyl-1D-Myo-Inositol 3,4,5-Trisphosphate | cytoplasm | - | Pip5k1b | -
1-Phosphatidylinositol-4-Phosphate 5-Kinase | ATP + 1-Phosphatidyl-1D-Myo-Inositol 3,5-Bisphosphate + 4.05575 prot_D3YUY3 -> ADP + H+ + 1-Phosphatidyl-1D-Myo-Inositol 3,4,5-Trisphosphate | cytoplasm | - | Pip5k1a | -
1-Phosphatidylinositol-4-Phosphate 5-Kinase | ATP + 1-Phosphatidyl-1D-Myo-Inositol 3,5-Bisphosphate + 3.31817 prot_Q6U7H8 -> ADP + H+ + 1-Phosphatidyl-1D-Myo-Inositol 3,4,5-Trisphosphate | cytoplasm | - | Pip5kl1 | -
1-Phosphatidylinositol-4-Phosphate 5-Kinase | ATP + 1-Phosphatidyl-1D-Myo-Inositol 3,5-Bisphosphate + 5.53231 prot_F8WHW6 -> ADP + H+ + 1-Phosphatidyl-1D-Myo-Inositol 3,4,5-Trisphosphate | cytoplasm | - | Pip5k1c | -
Phosphatidylinositol 3-kinase | ATP + 1-Phosphatidyl-1D-Myo-Inositol + 28.532 prot_Q8C1V0 -> ADP + H+ + 1-Phosphatidyl-1D-Myo-Inositol 3-Phosphate | cytoplasm | - | Pik3c2g | -
Phosphatidylinositol 3-kinase | ATP + 1-Phosphatidyl-1D-Myo-Inositol + 191212 prot_D3YY41 + 94572.9 prot_Q64143 -> ADP + H+ + 1-Phosphatidyl-1D-Myo-Inositol 3-Phosphate | cytoplasm | - | Pik3ca and Pik3r3 | -
Phosphatidylinositol 3-kinase | ATP + 1-Phosphatidyl-1D-Myo-Inositol + 52.7391 prot_P26450 + 23.9039 prot_Q3TNJ8 -> ADP + H+ + 1-Phosphatidyl-1D-Myo-Inositol 3-Phosphate | cytoplasm | - | Pik3cb and Pik3r1 | -
Phosphatidylinositol 3-kinase | ATP + 1-Phosphatidyl-1D-Myo-Inositol + 5.04234 prot_B7ZNZ7 + 18.7182 prot_Q8C5Q7 -> ADP + H+ + 1-Phosphatidyl-1D-Myo-Inositol 3-Phosphate | cytoplasm | - | Hcst and Pik3cg | -
Phosphatidylinositol 3-kinase | ATP + 1-Phosphatidyl-1D-Myo-Inositol + 23.9039 prot_Q3TNJ8 + 34.3991 prot_Q64143 -> ADP + H+ + 1-Phosphatidyl-1D-Myo-Inositol 3-Phosphate | cytoplasm | - | Pik3cb and Pik3r3 | -
Phosphatidylinositol 3-kinase | ATP + 1-Phosphatidyl-1D-Myo-Inositol + 191212 prot_D3YY41 + 141087 prot_O08908 -> ADP + H+ + 1-Phosphatidyl-1D-Myo-Inositol 3-Phosphate | cytoplasm | - | Pik3r2 and Pik3ca | -
Phosphatidylinositol 3-kinase | ATP + 1-Phosphatidyl-1D-Myo-Inositol + 30.2467 prot_D3YZ98 -> ADP + H+ + 1-Phosphatidyl-1D-Myo-Inositol 3-Phosphate | cytoplasm | - | Pik3c3 | -
Phosphatidylinositol 3-kinase | ATP + 1-Phosphatidyl-1D-Myo-Inositol + 41.8951 prot_B0QZL5 + 19.1137 prot_Q64143 -> ADP + H+ + 1-Phosphatidyl-1D-Myo-Inositol 3-Phosphate | cytoplasm | - | Pik3cd and Pik3r3 | -
Phosphatidylinositol 3-kinase | ATP + 1-Phosphatidyl-1D-Myo-Inositol + 191212 prot_D3YY41 + 144995 prot_P26450 -> ADP + H+ + 1-Phosphatidyl-1D-Myo-Inositol 3-Phosphate | cytoplasm | - | Pik3r1 and Pik3ca | -
Phosphatidylinositol 3-kinase | ATP + 1-Phosphatidyl-1D-Myo-Inositol + 61.2242 prot_A1A4T4 + 18.7182 prot_Q8C5Q7 -> ADP + H+ + 1-Phosphatidyl-1D-Myo-Inositol 3-Phosphate | cytoplasm | - | Pik3r5 and Pik3cg | -
Phosphatidylinositol 3-kinase | ATP + 1-Phosphatidyl-1D-Myo-Inositol + 191212 prot_D3YY41 + 144995 prot_P26450 -> ADP + H+ + 1-Phosphatidyl-1D-Myo-Inositol 3-Phosphate | cytoplasm | - | Pik3ca and Pik3r1 | -
Phosphatidylinositol 3-kinase | ATP + 1-Phosphatidyl-1D-Myo-Inositol + 41.8951 prot_B0QZL5 + 29.3042 prot_P26450 -> ADP + H+ + 1-Phosphatidyl-1D-Myo-Inositol 3-Phosphate | cytoplasm | - | Pik3cd and Pik3r1 | -
Phosphatidylinositol 3-kinase | ATP + 1-Phosphatidyl-1D-Myo-Inositol + 16.7417 prot_A0A6I8MWY4 -> ADP + H+ + 1-Phosphatidyl-1D-Myo-Inositol 3-Phosphate | cytoplasm | - | Pik3c2b | -
Phosphatidylinositol 3-kinase | ATP + 1-Phosphatidyl-1D-Myo-Inositol + 4.13933 prot_Q3UWW7 -> ADP + H+ + 1-Phosphatidyl-1D-Myo-Inositol 3-Phosphate | cytoplasm | - | Pik3c2a | -
Phosphatidylinositol 3-kinase | ATP + 1-Phosphatidyl-1D-Myo-Inositol + 41.8951 prot_B0QZL5 + 28.5144 prot_O08908 -> ADP + H+ + 1-Phosphatidyl-1D-Myo-Inositol 3-Phosphate | cytoplasm | - | Pik3cd and Pik3r2 | -
Phosphatidylinositol 3-kinase | ATP + 1-Phosphatidyl-1D-Myo-Inositol + 41.8951 prot_B0QZL5 + 29.3042 prot_P26450 -> ADP + H+ + 1-Phosphatidyl-1D-Myo-Inositol 3-Phosphate | cytoplasm | - | Pik3r1 and Pik3cd | -
Phosphatidylinositol 3-kinase | ATP + 1-Phosphatidyl-1D-Myo-Inositol + 51.3176 prot_O08908 + 23.9039 prot_Q3TNJ8 -> ADP + H+ + 1-Phosphatidyl-1D-Myo-Inositol 3-Phosphate | cytoplasm | - | Pik3r2 and Pik3cb | -
Phosphatidylinositol 5-kinase | ATP + 1-Phosphatidyl-1D-Myo-Inositol + 4.05575 prot_D3YUY3 -> ADP + H+ + 1-Phosphatidyl-1D-Myo-Inositol 5-Phosphate | cytoplasm | - | Pip5k1a | -
Phosphatidylinositol-3, 4, 5-Trisphosphate 3-Phosphatase | H2O + 1-Phosphatidyl-1D-Myo-Inositol 5-Phosphate + 0.435567 prot_Q3UUT8 -> 1-Phosphatidyl-1D-Myo-Inositol + Orthophosphate | cytoplasm | - | Pten | -
Phosphatidylinositol 5-kinase | ATP + 1-Phosphatidyl-1D-Myo-Inositol + 5.53231 prot_F8WHW6 -> ADP + H+ + 1-Phosphatidyl-1D-Myo-Inositol 5-Phosphate | cytoplasm | - | Pip5k1c | -
Phosphatidylinositol-5-phosphate 3-kinase | ATP + 1-Phosphatidyl-1D-Myo-Inositol 5-Phosphate + 52.7391 prot_P26450 + 23.9039 prot_Q3TNJ8 -> ADP + H+ + 1-Phosphatidyl-1D-Myo-Inositol 3,5-Bisphosphate | cytoplasm | - | Pik3r1 and Pik3cb | -
Phosphatidylinositol-5-phosphate 3-kinase | ATP + 1-Phosphatidyl-1D-Myo-Inositol 5-Phosphate + 191212 prot_D3YY41 + 144995 prot_P26450 -> ADP + H+ + 1-Phosphatidyl-1D-Myo-Inositol 3,5-Bisphosphate | cytoplasm | - | Pik3ca and Pik3r1 | -
Phosphatidylinositol-5-phosphate 3-kinase | ATP + 1-Phosphatidyl-1D-Myo-Inositol 5-Phosphate + 28.532 prot_Q8C1V0 -> ADP + H+ + 1-Phosphatidyl-1D-Myo-Inositol 3,5-Bisphosphate | cytoplasm | - | Pik3c2g | -
Phosphatidylinositol-5-phosphate 3-kinase | ATP + 1-Phosphatidyl-1D-Myo-Inositol 5-Phosphate + 191212 prot_D3YY41 + 94572.9 prot_Q64143 -> ADP + H+ + 1-Phosphatidyl-1D-Myo-Inositol 3,5-Bisphosphate | cytoplasm | - | Pik3ca and Pik3r3 | -
Phosphatidylinositol-5-phosphate 3-kinase | ATP + 1-Phosphatidyl-1D-Myo-Inositol 5-Phosphate + 52.7391 prot_P26450 + 23.9039 prot_Q3TNJ8 -> ADP + H+ + 1-Phosphatidyl-1D-Myo-Inositol 3,5-Bisphosphate | cytoplasm | - | Pik3cb and Pik3r1 | -
Phosphatidylinositol-5-phosphate 3-kinase | ATP + 1-Phosphatidyl-1D-Myo-Inositol 5-Phosphate + 5.04234 prot_B7ZNZ7 + 18.7182 prot_Q8C5Q7 -> ADP + H+ + 1-Phosphatidyl-1D-Myo-Inositol 3,5-Bisphosphate | cytoplasm | - | Hcst and Pik3cg | -
Phosphatidylinositol-5-phosphate 3-kinase | ATP + 1-Phosphatidyl-1D-Myo-Inositol 5-Phosphate + 23.9039 prot_Q3TNJ8 + 34.3991 prot_Q64143 -> ADP + H+ + 1-Phosphatidyl-1D-Myo-Inositol 3,5-Bisphosphate | cytoplasm | - | Pik3cb and Pik3r3 | -
Phosphatidylinositol-5-phosphate 3-kinase | ATP + 1-Phosphatidyl-1D-Myo-Inositol 5-Phosphate + 191212 prot_D3YY41 + 141087 prot_O08908 -> ADP + H+ + 1-Phosphatidyl-1D-Myo-Inositol 3,5-Bisphosphate | cytoplasm | - | Pik3r2 and Pik3ca | -
Phosphatidylinositol-5-phosphate 3-kinase | ATP + 1-Phosphatidyl-1D-Myo-Inositol 5-Phosphate + 30.2467 prot_D3YZ98 -> ADP + H+ + 1-Phosphatidyl-1D-Myo-Inositol 3,5-Bisphosphate | cytoplasm | - | Pik3c3 | -
Phosphatidylinositol-5-phosphate 3-kinase | ATP + 1-Phosphatidyl-1D-Myo-Inositol 5-Phosphate + 41.8951 prot_B0QZL5 + 19.1137 prot_Q64143 -> ADP + H+ + 1-Phosphatidyl-1D-Myo-Inositol 3,5-Bisphosphate | cytoplasm | - | Pik3cd and Pik3r3 | -
Phosphatidylinositol-5-phosphate 3-kinase | ATP + 1-Phosphatidyl-1D-Myo-Inositol 5-Phosphate + 61.2242 prot_A1A4T4 + 18.7182 prot_Q8C5Q7 -> ADP + H+ + 1-Phosphatidyl-1D-Myo-Inositol 3,5-Bisphosphate | cytoplasm | - | Pik3r5 and Pik3cg | -
Phosphatidylinositol-5-phosphate 3-kinase | ATP + 1-Phosphatidyl-1D-Myo-Inositol 5-Phosphate + 191212 prot_D3YY41 + 144995 prot_P26450 -> ADP + H+ + 1-Phosphatidyl-1D-Myo-Inositol 3,5-Bisphosphate | cytoplasm | - | Pik3r1 and Pik3ca | -
Phosphatidylinositol-5-phosphate 3-kinase | ATP + 1-Phosphatidyl-1D-Myo-Inositol 5-Phosphate + 41.8951 prot_B0QZL5 + 29.3042 prot_P26450 -> ADP + H+ + 1-Phosphatidyl-1D-Myo-Inositol 3,5-Bisphosphate | cytoplasm | - | Pik3cd and Pik3r1 | -
Phosphatidylinositol-5-phosphate 3-kinase | ATP + 1-Phosphatidyl-1D-Myo-Inositol 5-Phosphate + 16.7417 prot_A0A6I8MWY4 -> ADP + H+ + 1-Phosphatidyl-1D-Myo-Inositol 3,5-Bisphosphate | cytoplasm | - | Pik3c2b | -
Phosphatidylinositol-5-phosphate 3-kinase | ATP + 1-Phosphatidyl-1D-Myo-Inositol 5-Phosphate + 4.13933 prot_Q3UWW7 -> ADP + H+ + 1-Phosphatidyl-1D-Myo-Inositol 3,5-Bisphosphate | cytoplasm | - | Pik3c2a | -
Phosphatidylinositol-5-phosphate 3-kinase | ATP + 1-Phosphatidyl-1D-Myo-Inositol 5-Phosphate + 41.8951 prot_B0QZL5 + 28.5144 prot_O08908 -> ADP + H+ + 1-Phosphatidyl-1D-Myo-Inositol 3,5-Bisphosphate | cytoplasm | - | Pik3cd and Pik3r2 | -
Phosphatidylinositol-5-phosphate 3-kinase | ATP + 1-Phosphatidyl-1D-Myo-Inositol 5-Phosphate + 41.8951 prot_B0QZL5 + 29.3042 prot_P26450 -> ADP + H+ + 1-Phosphatidyl-1D-Myo-Inositol 3,5-Bisphosphate | cytoplasm | - | Pik3r1 and Pik3cd | -
Phosphatidylinositol-5-phosphate 3-kinase | ATP + 1-Phosphatidyl-1D-Myo-Inositol 5-Phosphate + 51.3176 prot_O08908 + 23.9039 prot_Q3TNJ8 -> ADP + H+ + 1-Phosphatidyl-1D-Myo-Inositol 3,5-Bisphosphate | cytoplasm | - | Pik3r2 and Pik3cb | -
Phosphatidylinositol-5-phosphate 4-kinase | ATP + 1-Phosphatidyl-1D-Myo-Inositol 5-Phosphate + 23.2005 prot_A0A140T8I9 -> ADP + H+ + Phosphatidylinositol 4,5-Bisphosphate | cytoplasm | - | Pi4ka | -
Phosphatidylinositol-4,5-bisphosphate 5-phosphatase | H2O + Phosphatidylinositol 4,5-Bisphosphate + 3.17182 prot_A0A338P6C7 -> 1-Phosphatidyl-1D-Myo-Inositol 4-Phosphate + Orthophosphate | cytoplasm | - | Synj1 | -
Phosphatidylinositol 4-phosphate 3-kinase | ATP + 1-Phosphatidyl-1D-Myo-Inositol 4-Phosphate + 5.06345 prot_O08908 + 2.35858 prot_Q3TNJ8 -> ADP + H+ + 1-Phosphatidyl-1D-Myo-Inositol 3,4-Bisphosphate | cytoplasm | - | Pik3r2 and Pik3cb | -
Phosphatidylinositol 4-phosphate 3-kinase | ATP + 1-Phosphatidyl-1D-Myo-Inositol 4-Phosphate + 1.73331 prot_A1A4T4 + 0.52993 prot_Q8C5Q7 -> ADP + H+ + 1-Phosphatidyl-1D-Myo-Inositol 3,4-Bisphosphate | cytoplasm | - | Pik3r5 and Pik3cg | -
Phosphatidylinositol 4-phosphate 3-kinase | ATP + 1-Phosphatidyl-1D-Myo-Inositol 4-Phosphate + 41.8951 prot_B0QZL5 + 29.3042 prot_P26450 -> ADP + H+ + 1-Phosphatidyl-1D-Myo-Inositol 3,4-Bisphosphate | cytoplasm | - | Pik3r1 and Pik3cd | -
Phosphatidylinositol 4-phosphate 3-kinase | ATP + 1-Phosphatidyl-1D-Myo-Inositol 4-Phosphate + 191212 prot_D3YY41 + 94572.9 prot_Q64143 -> ADP + H+ + 1-Phosphatidyl-1D-Myo-Inositol 3,4-Bisphosphate | cytoplasm | - | Pik3ca and Pik3r3 | -

Subsystem: Inositol phosphate metabolism